One subsystem of KBase model GCF_000179395.2, a genome-scale metabolic model of Corynebacterium variabile DSM 44702: 12 reactions and 24 genes.
The model file names no subsystems; reactions are grouped by the subsystem or pathway that their identifiers have in BiGG, VMH, KEGG or MetaCyc, so a group may be only a fragment of its pathway.

1. nitrite transport in via proton symport, reversible
   H+ [extracellular space] + Nitrite [extracellular space] ⇌ H+ [cytosol] + Nitrite [cytosol]
   Genes: CVAR_RS12255 or CVAR_RS12300

2. Cadmium-translocating P-type ATPase, EC 3.6.3.3, 3.6.3.46, 3.A.3.-.-
   H2O [cytosol] + ATP [cytosol] + Cd2+ [cytosol] → ADP [cytosol] + Phosphate [cytosol] + H+ [cytosol] + Cd2+ [extracellular space]
   Genes: CVAR_RS15010 and CVAR_RS12655 and CVAR_RS01895 and CVAR_RS15230 and CVAR_RS15615

3. FMNH2-dependent monooxygenase (sulfoacetate)
   O2 + FMNH2 + Sulfoacetate → H2O + Glyoxalate + FMN + H+ + Sulfite  (cytosol)
   Genes: CVAR_RS00040

4. phosphate-transporting ATPase, EC 3.6.3.27, 3.A.1.7.-, 7.3.2.1
   H2O [cytosol] + ATP [cytosol] + Phosphate [extracellular space] ⇌ ADP [cytosol] + 2 Phosphate [cytosol] + H+ [cytosol]
   Genes: CVAR_RS03075 and CVAR_RS03065 and CVAR_RS03070 and CVAR_RS03080

5. zinc transport via ABC system, EC 3.A.1.15.-, 7.2.2.s
   H2O [cytosol] + ATP [cytosol] + Zn2+ [extracellular space] → ADP [cytosol] + Phosphate [cytosol] + Zn2+ [cytosol] + H+ [cytosol]
   Genes: CVAR_RS02770 and CVAR_RS02775 and CVAR_RS03550 and CVAR_RS03560 and CVAR_RS02765 and CVAR_RS03565 and CVAR_RS03555

6. FMN-dependent monooxygenase (taurine), EC 1.14.14.5
   O2 + Taurine + FMNH2 → H2O + FMN + H+ + Sulfite + Aminoacetaldehyde  (cytosol)
   Genes: CVAR_RS00040

7. sulfate-transporting ATPase, EC 3.6.3.25
   H2O [cytosol] + ATP [cytosol] + Sulfate [extracellular space] → ADP [cytosol] + Phosphate [cytosol] + Sulfate [cytosol] + H+ [cytosol]
   Genes: CVAR_RS02405 or (CVAR_RS11775 and CVAR_RS11760 and CVAR_RS11770 and CVAR_RS11765)

8. ATP phosphohydrolase (ferric-ion-transporting), EC 3.6.3.30, 7.2.2.e
   H2O [cytosol] + ATP [cytosol] + fe3 [extracellular space] → ADP [cytosol] + Phosphate [cytosol] + H+ [cytosol] + fe3 [cytosol]

9. Mercury (Hg+2) ABC transporter
   H2O [cytosol] + ATP [cytosol] + Hg2+ [cytosol] → ADP [cytosol] + Phosphate [cytosol] + H+ [cytosol] + Hg2+ [extracellular space]
   Genes: CVAR_RS15010 and CVAR_RS12655 and CVAR_RS01895 and CVAR_RS15230 and CVAR_RS15615

10. FMNH2-dependent monooxygenase (ethanesulfonate)
   O2 + FMNH2 + ethanesulfonate → H2O + FMN + H+ + Acetaldehyde + Sulfite  (cytosol)
   Genes: CVAR_RS00040

11. thiosulfate transport via ABC system, EC 3.6.3.25, 7.3.2.d
   H2O [cytosol] + ATP [cytosol] + H2S2O3 [extracellular space] → ADP [cytosol] + Phosphate [cytosol] + H+ [cytosol] + H2S2O3 [cytosol]
   Genes: CVAR_RS11775 or CVAR_RS11760

12. FMNH2-dependent monooxygenase, EC 1.14.14.5
   O2 + FMNH2 + Isethionate → H2O + FMN + H+ + Sulfite + Glycolaldehyde  (cytosol)
   Genes: CVAR_RS00040

Subsystem: Inorganic Ion Transport and Metabolism